One subsystem of Path2Models BMID000000142309, a genome-scale metabolic model of Helicobacter cinaedi ATCC BAA-847: 28 reactions and 19 genes.
The model assigns no subsystems; reactions are grouped by the KEGG pathway of their KEGG reaction, so a group may be only a fragment of its pathway. Arrows are two-way because the pipeline did not curate directions.

- ATP + L-aspartate(1-) ⇌ 4-phosphonato-L-aspartic acid(2-) + ADP in the intracellular. ATP:L-aspartate 4-phosphotransferase (EC 2.7.2.4), encoded by HCBAA847_0283.
- H(+) + 4-phosphonato-L-aspartic acid(2-) + NADPH ⇌ L-aspartate 4-semialdehyde + NADP(+) + phosphate in the intracellular. L-Aspartate-4-semialdehyde:NADP+ oxidoreductase (phosphorylating) (EC 1.2.1.11), encoded by HCBAA847_1069.
- H(+) + NADH(2-) + L-aspartate 4-semialdehyde ⇌ L-homoserine zwitterion + NAD(+) in the intracellular. L-Homoserine:NAD+ oxidoreductase (EC 1.1.1.3), encoded by HCBAA847_0968.
- H(+) + L-aspartate 4-semialdehyde + NADPH ⇌ L-homoserine zwitterion + NADP(+) in the intracellular. L-homoserine:NADP+ oxidoreductase (EC 1.1.1.3), encoded by HCBAA847_0968.
- CoA + O-succinyl-L-homoserinate(1-) ⇌ L-homoserine zwitterion + succinyl-CoA(5-) in the intracellular. Succinyl-CoA:L-homoserine O-succinyltransferase (EC 2.3.1.46), encoded by HCBAA847_0269.
- adenine + 5-S-methyl-5-thio-alpha-D-ribofuranose ⇌ 5'-S-methyl-5'-thioadenosine + H2O in the intracellular. Methylthioadenosine methylthioribohydrolase (EC 3.2.2.16, 3.2.2.9), encoded by HCBAA847_2120.
- H(+) + spermidine(3+) + 5'-S-methyl-5'-thioadenosine ⇌ putrescine + S-adenosylmethioninaminium in the intracellular. S-adenosylmethioninamine:putrescine 3-aminopropyltransferase (EC 2.5.1.16), encoded by HCBAA847_0896.
- H(+) + 5'-S-methyl-5'-thioadenosine + spermine(4+) ⇌ spermidine(3+) + S-adenosylmethioninaminium in the intracellular. S-adenosylmethioninamine:spermidine 3-aminopropyltransferase (EC 2.5.1.16, 2.5.1.22), encoded by HCBAA847_0896.
- H2O + L-cystathionine dizwitterion ⇌ homocysteine zwitterion + NH4(+) + pyruvate in the intracellular. L-cystathionine L-homocysteine-lyase (deaminating; pyruvate-forming) (EC 4.4.1.8), encoded by HCBAA847_0795.
- homocysteine zwitterion + 5-methyltetrahydropteroyltri-L-glutamate(4-) ⇌ tetrahydropteroyltri-L-glutamate(4-) + L-methionine zwitterion in the intracellular. 5-Methyltetrahydropteroyltri-L-glutamate:L-homocysteine S-methyltransferase (EC 2.1.1.14), encoded by HCBAA847_1945.
- H2O + ATP + L-methionine zwitterion ⇌ diphosphate(3-) + S-adenosyl-L-methionine + phosphate in the intracellular. ATP:L-methionine S-adenosyltransferase (EC 2.5.1.6), encoded by HCBAA847_1192.
- H(+) + a DNA 5-methylcytosine + S-adenosyl-L-homocysteine ⇌ DNA-Cytosines + S-adenosyl-L-methionine in the intracellular. S-Adenosyl-L-methionine:DNA (cytosine-5-)-methyltransferase (EC 2.1.1.37), encoded by HCBAA847_0474 or HCBAA847_0787 or HCBAA847_2076.
- H(+) + S-adenosyl-L-homocysteine + L-methionine zwitterion ⇌ homocysteine zwitterion + S-adenosyl-L-methionine in the intracellular. S-Adenosyl-L-methionine:L-homocysteine S-methyltransferase (EC 2.1.1.-, 2.1.1.10), encoded by HCBAA847_1945.
- homocysteine zwitterion + (S)-4,5-dihydroxypentane-2,3-dione ⇌ S-(5-deoxy-D-ribos-5-yl)-L-homocysteine zwitterion in the intracellular. S-(5-deoxy-D-ribos-5-yl)-L-homocysteine homocysteine-lyase [(4S)-4,5-dihydroxypentan-2,3-dione-forming] (EC 4.4.1.21), encoded by HCBAA847_1792.
- adenine + S-(5-deoxy-D-ribos-5-yl)-L-homocysteine zwitterion ⇌ S-adenosyl-L-homocysteine + H2O in the intracellular. S-Adenosyl-L-homocysteine homocysteinylribohydrolase (EC 3.2.2.9), encoded by HCBAA847_2120.
- O-acetyl-L-homoserine zwitterion + hydrogen sulfide ⇌ homocysteine zwitterion + acetate in the intracellular. O-acetyl-L-homoserine:hydrogen sulfide S-(3-amino-3-carboxypropyl)transferase (EC 2.5.1.49, 4.2.99.10, 4.2.99.8), encoded by HCBAA847_0268.
- acetate + L-cysteine zwitterion ⇌ O-acetyl-L-serine zwitterion + hydrogen sulfide in the intracellular. O3-acetyl-L-serine:hydrogen-sulfide 2-amino-2-carboxyethyltransferase (EC 2.5.1.47, 2.5.1.49, 2.5.1.65, 4.2.99.8), encoded by HCBAA847_0384 or HCBAA847_0790.
- CoA + O-acetyl-L-serine zwitterion ⇌ acetyl-CoA(4-) + L-serine in the intracellular. acetyl-CoA:L-serine O-acetyltransferase (EC 2.3.1.30), encoded by HCBAA847_2263.
- 2-aminoacrylic acid + H2O ⇌ L-serine in the intracellular. L-Serine hydro-lyase (EC 4.3.1.17), encoded by HCBAA847_0685.
- H2O + L-cysteine zwitterion ⇌ H(+) + NH4(+) + pyruvate + hydrogen sulfide in the intracellular. L-Cysteine hydrogen-sulfide-lyase (deaminating; pyruvate-forming) (EC 4.1.99.1, 4.4.1.1, 4.4.1.8), encoded by HCBAA847_0795.
- H2O + L-cystine zwitterion ⇌ NH4(+) + pyruvate + 3-disulfanyl-L-alanine zwitterion in the intracellular. L-Cystine L-Cysteine-lyase (deaminating) (EC 4.4.1.1, 4.4.1.8), encoded by HCBAA847_0795.
- H(+) + thioredoxin + trioxidosulfanidosulfate(1-) + O-acetyl-L-homoserine zwitterion ⇌ homocysteine zwitterion + thioredoxin disulfide + acetate + HSO(3)(-) in the intracellular. O-acetyl-L-homoserine acetate-lyase (L-homocysteine forming) (EC 2.5.1.49), encoded by HCBAA847_0268.
- L-methionine zwitterion + (6S)-5,6,7,8-tetrahydrofolate ⇌ homocysteine zwitterion + 5-methyltetrahydrofolate(2-) in the intracellular. 5-Methyltetrahydrofolate:L-homocysteine S-methyltransferase (EC 2.1.1.13, 2.1.1.14), encoded by HCBAA847_1945.
- homocysteine zwitterion + betaine ⇌ N,N-dimethylglycine zwitterion + L-methionine zwitterion in the intracellular. Trimethylaminoacetate:L-homosysteine S-methyltransferase (EC 2.1.1.5), encoded by HCBAA847_1945.
- 2-oxoglutarate + L-cysteate(1-) ⇌ 3-sulfonatopyruvate(2-) + L-glutamate in the intracellular. L-cysteate:2-oxoglutarate aminotransferase (EC 2.6.1.1), encoded by HCBAA847_1115.
- 2-oxoglutarate + 3-sulfino-L-alanine ⇌ 3-sulfinyl-pyruvate + L-glutamate in the intracellular. 3-sulfino-L-alanine:2-oxoglutarate aminotransferase (EC 2.6.1.-, 2.6.1.1), encoded by HCBAA847_1115.
- 2-oxoglutarate + L-cysteine zwitterion ⇌ 3-mercaptopyruvate + L-glutamate in the intracellular. L-Cysteine:2-oxoglutarate aminotransferase (EC 2.6.1.1, 2.6.1.3), encoded by HCBAA847_1115.
- 2-oxoglutarate + L-cysteine zwitterion ⇌ 3-mercaptopyruvate + glutamate(1-) in the intracellular. L-cysteine:2-oxoglutarate aminotransferase (EC 2.6.1.1), encoded by HCBAA847_1115.

Subsystem: Cysteine and methionine metabolism